Carbon fixation in photosynthetic organisms in Lactiplantibacillus plantarum
Subsystem of Lactobacillus plantarum strain RI-086 (Tjmoutinho/Lactobacillus), a genome-scale metabolic model of Lactiplantibacillus plantarum. It holds 4 reactions and 5 genes.
The model file names no subsystems; reactions are grouped by the subsystem or pathway that their identifiers have in BiGG, VMH, KEGG or MetaCyc, so a group may be only a fragment of its pathway.

1. Sedoheptulose 1,7-bisphosphate D-glyceraldehyde-3-phosphate-lyase (rxn01334_c), EC 4.1.2.-, 4.1.2.13
   Sedoheptulose 1,7-bisphosphate <=> Glycerone-phosphate + D-Erythrose4-phosphate  (cytosol)
   Genes: 1590_._367_._peg_._1355

2. D-Fructose 6-phosphate:D-glyceraldehyde-3-phosphate glycolaldehyde transferase (rxn00785_c), EC 2.2.1.1
   D-fructose-6-phosphate + Glyceraldehyde3-phosphate <=> D-Xylulose5-phosphate + D-Erythrose4-phosphate  (cytosol)
   Genes: 1590_._367_._peg_._852

3. Sedoheptulose 1,7-bisphosphate 1-phosphohydrolase (rxn01345_c), EC 3.1.3.11, 3.1.3.37
   H2O + Sedoheptulose 1,7-bisphosphate => Phosphate + Sedoheptulose7-phosphate  (cytosol)
   Genes: 1590_._367_._peg_._1221

4. D-fructose-6-phosphate D-erythrose-4-phosphate-lyase (adding phosphate; acetyl-phosphate-forming) (rxn00548_c), EC 4.1.2.22
   Phosphate + D-fructose-6-phosphate => H2O + Acetylphosphate + D-Erythrose4-phosphate  (cytosol)
   Genes: 1590_._367_._peg_._1796 or 1590_._367_._peg_._279